Inorganic Ion Transport and Metabolism in an organism or community that the file does not name
Subsystem of sve_target_model_sco (kaist-sbml/gem), a genome-scale metabolic model of an organism or community that the file does not name. It holds 44 reactions and 131 genes.

1. arsenate reductase (ASR), EC 1.20.4.1
   arsenate + 2 mycothiol (reduced) -> H2O + mycothiol (oxidized - dimer) + arsenite  (cytoplasm)
   Genes: SVEN_RS09175

2. calcium (Ca+2) transport in/out via proton antiport (CA2t4)
   Calcium [cytoplasm] + H+ [extracellular] <-> H+ [cytoplasm] + Calcium [extracellular]
   Genes: SVEN_RS01405

3. Cadmium (Cd+2) ABC transporter (CD2abc)
   H2O [cytoplasm] + ATP [cytoplasm] + Cadmium [cytoplasm] -> Cadmium [extracellular] + ADP [cytoplasm] + H+ [cytoplasm] + Phosphate [cytoplasm]
   Genes: SVEN_RS12470 or SVEN_RS20435 or SVEN_RS20700

4. cadmium (Cd+2) transport in/out via proton antiport (CD2t4)
   H+ [extracellular] + Cadmium [cytoplasm] <-> H+ [cytoplasm] + Cadmium [extracellular]
   Genes: SVEN_RS12610 or SVEN_RS13665 or SVEN_RS12610 or SVEN_RS13665

5. chloride transport out via proton antiport (2:1) (CLt3_2)
   2 Chloride [extracellular] + H+ [cytoplasm] -> 2 Chloride [cytoplasm] + H+ [extracellular]
   Genes: SCO5964 or SCO6320

6. ferricoelichelin transport via ABC system (COELICHELINabc)
   H2O [cytoplasm] + ATP [cytoplasm] + Ferricoelichelin [extracellular] -> Ferricoelichelin [cytoplasm] + Phosphate [cytoplasm] + H+ [cytoplasm] + ADP [cytoplasm]
   Genes: (SVEN_RS34950 and SVEN_RS13130 and SVEN_RS20500 and SVEN_RS03755 and SVEN_RS00780 and SVEN_RS06970 and SVEN_RS36555 and SVEN_RS34985 and SVEN_RS20505 and SVEN_RS34910 and SVEN_RS34980 and SVEN_RS34975 and SVEN_RS34915 and SVEN_RS20510) or (SVEN_RS20505 and SVEN_RS13135 and SVEN_RS03745 and SVEN_RS00775 and SVEN_RS36550 and SVEN_RS03750 and SVEN_RS13130 and SVEN_RS20500 and SVEN_RS03755 and SVEN_RS00780 and SVEN_RS06970 and SVEN_RS36555 and SVEN_RS34985)

7. coelichelin secretion (COELICHELINUt)
   Coelichelin (unloaded) [cytoplasm] + H+ [extracellular] -> Coelichelin (unloaded) [extracellular] + H+ [cytoplasm]
   Genes: SVEN_RS34970 and SVEN_RS03815 and SVEN_RS12560 and SVEN_RS34190 and SVEN_RS02455 and SVEN_RS25355 and SVEN_RS02460 and SVEN_RS11145 and SVEN_RS03790 and SVEN_RS18355 and SVEN_RS11085 and SVEN_RS11080 and SVEN_RS12560 and SVEN_RS02210 and SVEN_RS34965 and SVEN_RS11140

8. iron (III) transport via ABC system (FE3abc), EC 3.6.3.30
   ATP [cytoplasm] + H2O [cytoplasm] + Fe3+ [extracellular] -> Fe3+ [cytoplasm] + Phosphate [cytoplasm] + H+ [cytoplasm] + ADP [cytoplasm]
   Genes: SVEN_RS06685 and SVEN_RS12920 and SVEN_RS31085 and SVEN_RS33450 and SVEN_RS16065 and SVEN_RS35325 and SVEN_RS19725 and SVEN_RS33490 and SVEN_RS26465 and SVEN_RS03340 and SVEN_RS12110 and SVEN_RS14295 and SVEN_RS33025 and SVEN_RS29340 and SVEN_RS16250 and SVEN_RS30500 and SVEN_RS26970 and SVEN_RS05660 and SVEN_RS30895 and SVEN_RS03765 and SVEN_RS27515 and SVEN_RS24550 and SVEN_RS23675 and SVEN_RS00575 and SVEN_RS26365 and SVEN_RS34730 and SVEN_RS17770 and SVEN_RS23645 and SVEN_RS05950 and SVEN_RS34420 and SCO5924 and SCO5925

9. ferrioxamine B transport via ABC system (FEOXAMBabc)
   Ferrioxamine B [extracellular] + H2O [cytoplasm] + ATP [cytoplasm] -> ADP [cytoplasm] + Ferrioxamine B [cytoplasm] + H+ [cytoplasm] + Phosphate [cytoplasm]
   Genes: (SVEN_RS20505 and SVEN_RS13135 and SVEN_RS03745 and SVEN_RS00775 and SVEN_RS36550 and SVEN_RS03750 and SVEN_RS13130 and SVEN_RS20500 and SVEN_RS03755 and SVEN_RS00780 and SVEN_RS06970 and SVEN_RS36555 and SVEN_RS34985) or SCO2780

10. ferrioxamine E transport via ABC system (FEOXAMEabc)
   Ferrioxamine E [extracellular] + ATP [cytoplasm] + H2O [cytoplasm] -> Phosphate [cytoplasm] + ADP [cytoplasm] + H+ [cytoplasm] + Ferrioxamine E [cytoplasm]
   Genes: SCO2780

11. magnesium (+2) transport in via diffusion (MG2t)
   magnesium [extracellular] -> magnesium [cytoplasm]
   Genes: SVEN_RS06170 or SVEN_RS30120 or SVEN_RS23845

12. Magnesium (Mg+2) ABC transporter  (uptake) (MG2uabc)
   H2O [cytoplasm] + magnesium [extracellular] + ATP [cytoplasm] -> ADP [cytoplasm] + H+ [cytoplasm] + magnesium [cytoplasm] + Phosphate [cytoplasm]
   Genes: SVEN_RS20570

13. manganese (Mn+2) transport out via proton antiport (MN2t3)
   H+ [extracellular] + Mn2+ [cytoplasm] -> Mn2+ [extracellular] + H+ [cytoplasm]
   Genes: SVEN_RS12610 or SVEN_RS13665 or SVEN_RS12610 or SVEN_RS13665

14. molybdate transport via ABC system (MOBDabc), EC 3.6.3.29
   H2O [cytoplasm] + Molybdate [extracellular] + ATP [cytoplasm] -> ADP [cytoplasm] + Phosphate [cytoplasm] + H+ [cytoplasm] + Molybdate [cytoplasm]
   Genes: SVEN_RS30005 and SVEN_RS30010 and SVEN_RS06685 and SVEN_RS12920 and SVEN_RS16065 and SVEN_RS30010 and SVEN_RS19725 and SVEN_RS33490 and SVEN_RS26465 and SVEN_RS14295 and SVEN_RS29340 and SVEN_RS30500 and SVEN_RS26970 and SVEN_RS30895 and SVEN_RS24550 and SVEN_RS00575 and SVEN_RS26365 and SVEN_RS34730 and SVEN_RS17770 and SVEN_RS05950 and SVEN_RS34420

15. sodium transport out via proton antiport (NAt3)
   Sodium [cytoplasm] + H+ [extracellular] -> Sodium [extracellular] + H+ [cytoplasm]
   Genes: SVEN_RS01405

16. sodium proton antiporter (H:NA is 2) (NAt3_2)
   Sodium [cytoplasm] + 2 H+ [extracellular] -> 2 H+ [cytoplasm] + Sodium [extracellular]
   Genes: SVEN_RS16490 or SVEN_RS16490

17. ammonia reversible transport (NH4t)
   Ammonium [extracellular] <-> Ammonium [cytoplasm]
   Genes: SVEN_RS26200

18. NO transport (diffusion) (NOt)
   Nitric oxide [extracellular] <-> Nitric oxide [cytoplasm]
   Genes: none (spontaneous)

19. o2 transport via diffusion (O2t)
   O2 [extracellular] <-> O2 [cytoplasm]
   Genes: none (spontaneous)

20. phosphate reversible transport via symport (PIt2r)
   Phosphate [extracellular] + H+ [extracellular] <-> Phosphate [cytoplasm] + H+ [cytoplasm]
   Genes: SVEN_RS19330 or SVEN_RS07315

21. phosphate transport via ABC system (uptake) (Piuabc)
   H2O [cytoplasm] + Phosphate [extracellular] + ATP [cytoplasm] -> 2 Phosphate [cytoplasm] + H+ [cytoplasm] + ADP [cytoplasm]
   Genes: (SVEN_RS16065 and SVEN_RS19335 and SVEN_RS30500 and SVEN_RS26970 and SVEN_RS24550 and SVEN_RS34420 and SVEN_RS19340 and SVEN_RS19345 and SVEN_RS19350) or SCO2428 or (SVEN_RS19335 and SCO6815 and SCO6816)

22. sulfate transport in via proton symport (SO4t2)
   Sulfate [extracellular] + H+ [extracellular] -> Sulfate [cytoplasm] + H+ [cytoplasm]
   Genes: SVEN_RS02485

23. sulfate transport via ABC system (SULabc), EC 3.6.3.25
   H2O [cytoplasm] + ATP [cytoplasm] + Sulfate [extracellular] -> ADP [cytoplasm] + Sulfate [cytoplasm] + H+ [cytoplasm] + Phosphate [cytoplasm]
   Genes: SVEN_RS30005 and SVEN_RS30010 and SVEN_RS06685 and SVEN_RS12920 and SVEN_RS16065 and SVEN_RS30010 and SVEN_RS19725 and SVEN_RS33490 and SVEN_RS26465 and SVEN_RS14295 and SVEN_RS29340 and SVEN_RS30500 and SVEN_RS26970 and SVEN_RS30895 and SVEN_RS24550 and SVEN_RS00575 and SVEN_RS26365 and SVEN_RS34730 and SVEN_RS17770 and SVEN_RS05950 and SVEN_RS34420

24. tungstate transport via ABC system (TUNGSabc)
   H2O [cytoplasm] + tungstate [extracellular] + ATP [cytoplasm] -> tungstate [cytoplasm] + ADP [cytoplasm] + H+ [cytoplasm] + Phosphate [cytoplasm]
   Genes: SVEN_RS30005 and SVEN_RS30010 and SVEN_RS06685 and SVEN_RS12920 and SVEN_RS16065 and SVEN_RS30010 and SVEN_RS19725 and SVEN_RS33490 and SVEN_RS26465 and SVEN_RS14295 and SVEN_RS29340 and SVEN_RS30500 and SVEN_RS26970 and SVEN_RS30895 and SVEN_RS24550 and SVEN_RS00575 and SVEN_RS26365 and SVEN_RS34730 and SVEN_RS17770 and SVEN_RS05950 and SVEN_RS34420

25. cobalt transport in via permease (no H+) (COBALT2t)
   Co2+ [extracellular] -> Co2+ [cytoplasm]
   Genes: SVEN_RS06170 or SVEN_RS30120 or SVEN_RS23845

26. cobalt (Co+2) transport out via proton antiport (COBALT2t3)
   Co2+ [cytoplasm] + H+ [extracellular] -> Co2+ [extracellular] + H+ [cytoplasm]
   Genes: SVEN_RS12610 or SVEN_RS13665 or SVEN_RS12610 or SVEN_RS13665

27. Copper (Cu +1) ABC transporter (CU1abc)
   H2O [cytoplasm] + Cu+ [cytoplasm] + ATP [cytoplasm] -> ADP [cytoplasm] + Cu+ [extracellular] + H+ [cytoplasm] + Phosphate [cytoplasm]
   Genes: SVEN_RS12470 or SVEN_RS12345 or SVEN_RS20435 or SVEN_RS20700

28. copper transport in via proton antiport (CUt3)
   H+ [cytoplasm] + Cu+ [extracellular] -> H+ [extracellular] + Cu+ [cytoplasm]

29. Cuprous Oxidase (Cu+1) (CU1O)
   4 H+ + 4 Cu+ + O2 -> 2 H2O + 4 Cu2+  (cytoplasm)
   Genes: SCO3439 and SCO3440 and SCO6712

30. Copper (Cu+2) ABC transporter (CU2abc)
   Cu2+ [cytoplasm] + H2O [cytoplasm] + ATP [cytoplasm] -> Cu2+ [extracellular] + ADP [cytoplasm] + H+ [cytoplasm] + Phosphate [cytoplasm]
   Genes: SVEN_RS12470 or SVEN_RS20435 or SVEN_RS20700

31. copper transport in via permease (no H+) (CU2t)
   Cu2+ [extracellular] -> Cu2+ [cytoplasm]

32. iron (II) transport in via proton symport (FE2t2)
   Fe2+ [extracellular] + H+ [extracellular] -> H+ [cytoplasm] + Fe2+ [cytoplasm]
   Genes: SCO4993

33. iron (Fe+2) transport out via proton antiport (FE2t3)
   Fe2+ [cytoplasm] + H+ [extracellular] -> H+ [cytoplasm] + Fe2+ [extracellular]
   Genes: SVEN_RS12610 or SVEN_RS13665 or SVEN_RS12610 or SVEN_RS13665

34. ferroxidase (FERO), EC 1.16.3.1
   4 Fe2+ + O2 + 4 H+ -> 4 Fe3+ + 2 H2O  (cytoplasm)
   Genes: SCO3439 and SCO3440 and SCO6712

35. Potassium ABC transporter (Kabc), EC 3.6.3.10, 3.6.3.12
   H2O [cytoplasm] + potassium [extracellular] + ATP [cytoplasm] -> potassium [cytoplasm] + Phosphate [cytoplasm] + H+ [cytoplasm] + ADP [cytoplasm]
   Genes: SVEN_RS12340 and SVEN_RS12345 and SVEN_RS20435 and SVEN_RS12350

36. potassium transport out via proton antiport (Kt3)
   potassium [cytoplasm] + H+ [extracellular] -> potassium [extracellular] + H+ [cytoplasm]
   Genes: SVEN_RS01405

37. potassium transport in via proton symport (Kt2)
   potassium [extracellular] + H+ [extracellular] -> potassium [cytoplasm] + H+ [cytoplasm]
   Genes: SVEN_RS17790

38. nickel (+2) transport in via permease (no H+) (NI2t)
   nickel [extracellular] -> nickel [cytoplasm]
   Genes: SVEN_RS06170 or SVEN_RS30120 or SVEN_RS23845

39. nickle (Ni+2) transport out via proton antiport (NI2t3)
   nickel [cytoplasm] + H+ [extracellular] -> H+ [cytoplasm] + nickel [extracellular]
   Genes: SVEN_RS12610 or SVEN_RS13665 or SVEN_RS12610 or SVEN_RS13665

40. nickel transport via ABC system (uptake) (NI2uabc)
   H2O [cytoplasm] + ATP [cytoplasm] + nickel [extracellular] -> nickel [cytoplasm] + ADP [cytoplasm] + H+ [cytoplasm] + Phosphate [cytoplasm]
   Genes: (SVEN_RS34565 and SVEN_RS34570 and SVEN_RS23630 and SVEN_RS26665 and SVEN_RS35425 and SVEN_RS25555 and SVEN_RS34575 and SVEN_RS35430 and SVEN_RS26660 and SVEN_RS25545 and SVEN_RS35150 and SVEN_RS26650 and SVEN_RS35435 and SVEN_RS35325 and SVEN_RS35330 and SVEN_RS25560 and SVEN_RS35155 and SVEN_RS23675 and SVEN_RS25565 and SVEN_RS34580 and SVEN_RS23640 and SVEN_RS26655 and SVEN_RS23670) or SVEN_RS20570

41. nitrite transport in via proton symport, reversible (NO2t2r)
   H+ [extracellular] + Nitrite [extracellular] <-> H+ [cytoplasm] + Nitrite [cytoplasm]
   Genes: SVEN_RS15055 or SVEN_RS13415

42. nitrate transport in via nitrite antiport (NO3t7)
   Nitrate [extracellular] + Nitrite [cytoplasm] -> Nitrite [extracellular] + Nitrate [cytoplasm]
   Genes: SVEN_RS15055 or SVEN_RS13415

43. zinc (Zn+2) transport out via proton antiport (ZN2t3)
   Zinc [cytoplasm] + H+ [extracellular] -> H+ [cytoplasm] + Zinc [extracellular]
   Genes: SVEN_RS12610 or SVEN_RS13665 or SVEN_RS12610 or SVEN_RS13665

44. zinc (Zn+2) transport via ABC system (ZNabc), EC 3.6.3.5
   H2O [cytoplasm] + Zinc [extracellular] + ATP [cytoplasm] -> Phosphate [cytoplasm] + ADP [cytoplasm] + H+ [cytoplasm] + Zinc [cytoplasm]
   Genes: (SCO0473 and SCO0475 and SVEN_RS20500 and SVEN_RS06970 and SVEN_RS36555 and SVEN_RS34985) or (SVEN_RS11295 and SVEN_RS06685 and SVEN_RS11300 and SVEN_RS09830 and SVEN_RS11305)

Genes: SVEN_RS09175, SVEN_RS01405, SVEN_RS12470, SVEN_RS20435, SVEN_RS20700, SVEN_RS12610, SVEN_RS13665, SCO5964, SCO6320, SVEN_RS06170, SVEN_RS30120, SVEN_RS23845, SVEN_RS34950, SVEN_RS13130, SVEN_RS20500, SVEN_RS03755, SVEN_RS00780, SVEN_RS06970, SVEN_RS36555, SVEN_RS34985, SVEN_RS20505, SVEN_RS34910, SVEN_RS34980, SVEN_RS34975, SVEN_RS34915, SVEN_RS20510, SVEN_RS13135, SVEN_RS03745, SVEN_RS00775, SVEN_RS36550, SVEN_RS03750, SVEN_RS34970, SVEN_RS03815, SVEN_RS12560, SVEN_RS34190, SVEN_RS02455, SVEN_RS25355, SVEN_RS02460, SVEN_RS11145, SVEN_RS03790, SVEN_RS18355, SVEN_RS11085, SVEN_RS11080, SVEN_RS02210, SVEN_RS34965, SVEN_RS11140, SVEN_RS12345, SCO3439, SCO3440, SCO6712, SCO4993, SVEN_RS06685, SVEN_RS12920, SVEN_RS31085, SVEN_RS33450, SVEN_RS16065, SVEN_RS35325, SVEN_RS19725, SVEN_RS33490, SVEN_RS26465, SVEN_RS03340, SVEN_RS12110, SVEN_RS14295, SVEN_RS33025, SVEN_RS29340, SVEN_RS16250, SVEN_RS30500, SVEN_RS26970, SVEN_RS05660, SVEN_RS30895, SVEN_RS03765, SVEN_RS27515, SVEN_RS24550, SVEN_RS23675, SVEN_RS00575, SVEN_RS26365, SVEN_RS34730, SVEN_RS17770, SVEN_RS23645, SVEN_RS05950, SVEN_RS34420, SCO5924, SCO5925, SCO2780, SVEN_RS12340, SVEN_RS12350, SVEN_RS17790, SVEN_RS20570, SVEN_RS30005, SVEN_RS30010, SVEN_RS16490, SVEN_RS26200, SVEN_RS34565, SVEN_RS34570, SVEN_RS23630, SVEN_RS26665, SVEN_RS35425, SVEN_RS25555, SVEN_RS34575, SVEN_RS35430, SVEN_RS26660, SVEN_RS25545, SVEN_RS35150, SVEN_RS26650, SVEN_RS35435, SVEN_RS35330, SVEN_RS25560, SVEN_RS35155, SVEN_RS25565, SVEN_RS34580, SVEN_RS23640, SVEN_RS26655, SVEN_RS23670, SVEN_RS15055, SVEN_RS13415, SVEN_RS19330, SVEN_RS07315, SVEN_RS19335, SVEN_RS19340, SVEN_RS19345, SVEN_RS19350, SCO2428, SCO6815, SCO6816, SVEN_RS02485, SCO0473, SCO0475, SVEN_RS11295, SVEN_RS11300, SVEN_RS09830, SVEN_RS11305